Pyrimidine metabolism in an organism or community that the file does not name
Subsystem of model_spneumoniaeR6 (BioSystemsUM/biomeneco), a genome-scale metabolic model of an organism or community that the file does not name. It holds 48 reactions and 29 genes.

1. ADP+dCDP<=>ATP+dCMP (R01665_C3_in), EC 2.7.4.14, 2.7.4.25
   ATP + dCMP ⇌ dCDP + ADP  (inlasmic)
   Genes: cmk [spr1456]
   KEGG R01665

2. ATP+dCDP<=>ADP+dCTP (R02326_C3_in), EC 2.7.4.6
   dCDP + ATP ⇌ dCTP + ADP  (inlasmic)
   Genes: ndk [spr1775]
   KEGG R02326

3. dCTP+Cytidine=>dCDP+CMP (R02371_C3_in), EC 2.7.1.48
   Cytidine + dCTP → CMP + dCDP  (inlasmic)
   Genes: udK [spr1090]
   KEGG R02371

4. dCTP+Uridine=>dCDP+UMP (R02327_C3_in), EC 2.7.1.48
   dCTP + Uridine → dCDP + UMP  (inlasmic)
   Genes: udK [spr1090]
   KEGG R02327

5. ATP+UMP<=>ADP+UDP (R00158_C3_in), EC 2.7.4.14, 2.7.4.22, 2.7.4.4
   ATP + UMP ⇌ UDP + ADP  (inlasmic)
   Genes: pyrH [spr0845]
   KEGG R00158

6. UMP+H2O=>Uridine+Orthophosphate (R00963_C3_in), EC 3.1.3.5
   H2O + UMP → Uridine + Orthophosphate  (inlasmic)
   Genes: spr1057
   KEGG R00963

7. ATP+Uridine=>ADP+UMP (R00964_C3_in), EC 2.7.1.48
   ATP + Uridine → UMP + ADP  (inlasmic)
   Genes: udK [spr1090]
   KEGG R00964

8. UMP+Diphosphate<=>Uracil+5-Phospho-alpha-D-ribose1-diphosphate (R00966_C3_in), EC 2.4.2.9
   UMP + Diphosphate ⇌ 5-Phospho-alpha-D-ribose 1-diphosphate + Uracil  (inlasmic)
   Genes: pyrR [spr1156] or upp [spr0655]
   KEGG R00966

9. Deoxyuridine+Orthophosphate<=>Uracil+2-Deoxy-D-ribose1-phosphate (R02484_C3_in), EC 2.4.2.1, 2.4.2.23, 2.4.2.4
   Deoxyuridine + Orthophosphate ⇌ Uracil + 2-Deoxy-D-ribose 1-phosphate  (inlasmic)
   Genes: deoD [spr0738] or pnp [spr0734]
   KEGG R02484

10. Uridine+Orthophosphate<=>Uracil+alpha-D-Ribose1-phosphate (R01876_C3_in), EC 2.4.2.3
   Uridine + Orthophosphate ⇌ Uracil + alpha-D-Ribose 1-phosphate  (inlasmic)
   Genes: spr0068
   KEGG R01876

11. Orotate+5-Phospho-alpha-D-ribose1-diphosphate=>Orotidine5'-phosphate+Diphosphate (R01870_C3_in), EC 2.4.2.10
   5-Phospho-alpha-D-ribose 1-diphosphate + Orotate → Orotidine 5'-phosphate + Diphosphate  (inlasmic)
   Genes: pyrE [spr0614]
   KEGG R01870

12. Orotidine5'-phosphate=>UMP+CO2 (R00965_C3_in), EC 4.1.1.23
   Orotidine 5'-phosphate → UMP + CO2  (inlasmic)
   Genes: pyrF [spr0613]
   KEGG R00965

13. dGTP+Uridine=>dGDP+UMP (R01880_C3_in), EC 2.7.1.48
   Uridine + dGTP → dGDP + UMP  (inlasmic)
   Genes: udK [spr1090]
   KEGG R01880

14. GTP+Uridine=>GDP+UMP (R00968_C3_in), EC 2.7.1.48
   GTP + Uridine → UMP + GDP  (inlasmic)
   Genes: udK [spr1090]
   KEGG R00968

15. dTTP+Uridine=>dTDP+UMP (R02097_C3_in), EC 2.7.1.48
   Uridine + dTTP → UMP + dTDP  (inlasmic)
   Genes: udK [spr1090]
   KEGG R02097

16. ATP+dTMP<=>ADP+dTDP (R02094_C3_in), EC 2.7.4.9
   ATP + dTMP ⇌ ADP + dTDP  (inlasmic)
   Genes: tmk [spr0835]
   KEGG R02094

17. ATP+dTDP<=>ADP+dTTP (R02093_C3_in), EC 2.7.4.6
   ATP + dTDP ⇌ ADP + dTTP  (inlasmic)
   Genes: ndk [spr1775]
   KEGG R02093

18. dTTP+Cytidine=>dTDP+CMP (R02096_C3_in), EC 2.7.1.48
   Cytidine + dTTP → CMP + dTDP  (inlasmic)
   Genes: udK [spr1090]
   KEGG R02096

19. UTP+Uridine=>UDP+UMP (R00967_C3_in), EC 2.7.1.48
   Uridine + UTP → UDP + UMP  (inlasmic)
   Genes: udK [spr1090]
   KEGG R00967

20. ATP+CMP<=>ADP+CDP (R00512_C3_in), EC 2.7.4.14, 2.7.4.25
   CMP + ATP ⇌ ADP + CDP  (inlasmic)
   Genes: cmk [spr1456]
   KEGG R00512

21. Thioredoxin+CDP=>dCDP+Thioredoxindisulfide+H2O (R02024_C3_in), EC 1.17.4.1
   Thioredoxin + CDP → H2O + dCDP + Thioredoxin disulfide  (inlasmic)
   Genes: nrdE [spr1065] and nrdF [spr1066]
   KEGG R02024

22. Thioredoxindisulfide+NADPH+H+=>Thioredoxin+NADP+ (R02016_C3_in), EC 1.8.1.9
   H+ + NADPH + Thioredoxin disulfide → NADP+ + Thioredoxin  (inlasmic)
   Genes: trxB [spr1312] or trxA [spr1602]
   KEGG R02016

23. CTP+Thioredoxin=>dCTP+Thioredoxindisulfide+H2O (R02022_C3_in), EC 1.17.4.2
   CTP + Thioredoxin → H2O + dCTP + Thioredoxin disulfide  (inlasmic)
   Genes: nrdD [spr0183]
   KEGG R02022

24. UTP+Thioredoxin=>dUTP+Thioredoxindisulfide+H2O (R02023_C3_in), EC 1.17.4.2
   Thioredoxin + UTP → H2O + dUTP + Thioredoxin disulfide  (inlasmic)
   Genes: nrdD [spr0183]
   KEGG R02023

25. ATP+dUDP<=>ADP+dUTP (R02331_C3_in), EC 2.7.4.6
   ATP + dUDP ⇌ ADP + dUTP  (inlasmic)
   Genes: ndk [spr1775]
   KEGG R02331

26. Thioredoxin+UDP=>dUDP+Thioredoxindisulfide+H2O (R02018_C3_in), EC 1.17.4.1
   UDP + Thioredoxin → H2O + dUDP + Thioredoxin disulfide  (inlasmic)
   Genes: nrdE [spr1065] and nrdF [spr1066]
   KEGG R02018

27. ATP+dUMP<=>ADP+dUDP (R02098_C3_in), EC 2.7.4.4, 2.7.4.9
   ATP + dUMP ⇌ dUDP + ADP  (inlasmic)
   Genes: tmk [spr0835]
   KEGG R02098

28. ATP+CDP<=>ADP+CTP (R00570_C3_in), EC 2.7.4.6
   ATP + CDP ⇌ CTP + ADP  (inlasmic)
   Genes: ndk [spr1775]
   KEGG R00570

29. ATP+UDP<=>ADP+UTP (R00156_C3_in), EC 2.7.4.6
   ATP + UDP ⇌ ADP + UTP  (inlasmic)
   Genes: ndk [spr1775]
   KEGG R00156

30. UTP+Cytidine=>UDP+CMP (R00516_C3_in), EC 2.7.1.48
   Cytidine + UTP → CMP + UDP  (inlasmic)
   Genes: udK [spr1090]
   KEGG R00516

31. ATP+UTP+NH3=>ADP+Orthophosphate+CTP (R00571_C3_in), EC 6.3.4.2
   NH3 + ATP + UTP → CTP + Orthophosphate + ADP  (inlasmic)
   Genes: pyrG [spr0438]
   KEGG R00571

32. ATP+UTP+L-Glutamine+H2O=>ADP+Orthophosphate+CTP+L-Glutamate (R00573_C3_in), EC 6.3.4.2
   H2O + ATP + L-Glutamine + UTP → CTP + Orthophosphate + ADP + L-Glutamate  (inlasmic)
   Genes: pyrG [spr0438]
   KEGG R00573

33. UTP+H2O=>UMP+Diphosphate (R00662_C3_in), EC 3.6.1.19, 3.6.1.8
   H2O + UTP → UMP + Diphosphate  (inlasmic)
   Genes: spr1695
   KEGG R00662

34. CMP+H2O=>Cytidine+Orthophosphate (R00511_C3_in), EC 3.1.3.5
   H2O + CMP → Cytidine + Orthophosphate  (inlasmic)
   Genes: spr1057
   KEGG R00511

35. ATP+Cytidine=>ADP+CMP (R00513_C3_in), EC 2.7.1.48
   Cytidine + ATP → CMP + ADP  (inlasmic)
   Genes: udK [spr1090]
   KEGG R00513

36. dGTP+Cytidine=>dGDP+CMP (R02091_C3_in), EC 2.7.1.48
   Cytidine + dGTP → CMP + dGDP  (inlasmic)
   Genes: udK [spr1090]
   KEGG R02091

37. GTP+Cytidine=>GDP+CMP (R00517_C3_in), EC 2.7.1.48
   Cytidine + GTP → CMP + GDP  (inlasmic)
   Genes: udK [spr1090]
   KEGG R00517

38. Cytidine+H2O=>Uridine+NH3 (R01878_C3_in), EC 3.5.4.5
   H2O + Cytidine → NH3 + Uridine  (inlasmic)
   Genes: cdd [spr0746] or comEB [spr0654] or cdd [spr1188] or spr0022
   KEGG R01878

39. dCMP+H2O=>Deoxycytidine+Orthophosphate (R01664_C3_in), EC 3.1.3.5
   H2O + dCMP → Orthophosphate + Deoxycytidine  (inlasmic)
   Genes: spr1057
   KEGG R01664

40. Deoxycytidine+H2O=>Deoxyuridine+NH3 (R02485_C3_in), EC 3.5.4.14, 3.5.4.5
   H2O + Deoxycytidine → Deoxyuridine + NH3  (inlasmic)
   Genes: spr0022 or comEB [spr0654] or cdd [spr1188] or cdd [spr0746]
   KEGG R02485

41. ATP+Deoxyuridine=>ADP+dUMP (R02099_C3_in), EC 2.7.1.21
   Deoxyuridine + ATP → ADP + dUMP  (inlasmic)
   Genes: tdk [spr0922]
   KEGG R02099

42. dUMP+5,10-Methylenetetrahydrofolate=>Dihydrofolate+dTMP (R02101_C3_in), EC 2.1.1.45
   5,10-Methylenetetrahydrofolate + dUMP → dTMP + Dihydrofolate  (inlasmic)
   Genes: thyA [spr0585]
   KEGG R02101

43. dUMP+H2O=>Deoxyuridine+Orthophosphate (R02102_C3_in), EC 3.1.3.5
   H2O + dUMP → Deoxyuridine + Orthophosphate  (inlasmic)
   Genes: spr1057
   KEGG R02102

44. 2ATP+L-Glutamine+HCO3-+H2O+H+=>2ADP+Orthophosphate+L-Glutamate+Carbamoylphosphate (R00575_C3_in), EC 6.3.5.5
   H2O + H+ + 2 ATP + L-Glutamine + HCO3- → Orthophosphate + 2 ADP + Carbamoyl phosphate + L-Glutamate  (inlasmic)
   Genes: (carB [spr1153] and carA [spr1154]) or carB [spr1153]
   KEGG R00575

45. Carbamoylphosphate+L-Aspartate=>Orthophosphate+N-Carbamoyl-L-aspartate (R01397_C3_in), EC 2.1.3.2
   L-Aspartate + Carbamoyl phosphate → N-Carbamoyl-L-aspartate + Orthophosphate  (inlasmic)
   Genes: carB [spr1153]
   KEGG R01397

46. N-Carbamoyl-L-aspartate=>(S)-Dihydroorotate+H2O (R01993_C3_in), EC 3.5.2.3
   N-Carbamoyl-L-aspartate → H2O + (S)-Dihydroorotate  (inlasmic)
   Genes: pyrC [spr1053] or carB [spr1153]
   KEGG R01993

47. (S)-Dihydroorotate+Fumarate=>Orotate+Succinate (R01867_C3_in), EC 1.3.98.1
   (S)-Dihydroorotate + Fumarate → Orotate + Succinate  (inlasmic)
   Genes: pyrD [spr0866]
   KEGG R01867

48. Orotate+H++NADH=>(S)-Dihydroorotate+NAD+ (R01869_C3_in), EC 1.3.1.14
   NADH + Orotate + H+ → (S)-Dihydroorotate + NAD+  (inlasmic)
   Genes: pyrD [spr0866]
   KEGG R01869

Genes: cmk, udK, pyrH, tmk, tdk, nrdD, nrdE, nrdF, pyrG, carB, pyrD, deoD, pnp, ndk, pyrE, pyrC, spr0022, comEB, cdd, thyA, spr1057, pyrR, upp, spr1695, trxB, trxA, carA, pyrF, spr0068